Geraniol degradation in Nocardioides sp. (strain BAA-499 / JS614)
Subsystem of Path2Models BMID000000141618, a genome-scale metabolic model of Nocardioides sp. (strain BAA-499 / JS614). It holds 7 reactions and 14 genes.
The model assigns no subsystems; reactions are grouped by the KEGG pathway of their KEGG reaction, so a group may be only a fragment of its pathway. Arrows are two-way because the pipeline did not curate directions.

1. 3-methylcrotonyl-CoA:acetyl-CoA C-acyltransferase, EC 2.3.1.16
   CoA + 5-methyl-3-oxo-4-hexenoyl-CoA <=> acetyl-CoA(4-) + 3-methylbut-2-enoyl-CoA  (intracellular)
   Genes: Noca_1013 or Noca_2853

2. 7-methyl-3-oxo-6-octenoyl-CoA:acetyl-CoA C-acyltransferase, EC 2.3.1.-, 2.3.1.16
   CoA + 7-methyl-3-oxooct-6-enoyl-CoA OK <=> acetyl-CoA(4-) + 5-methylhex-4-enoyl-CoA  (intracellular)
   Genes: Noca_1013 or Noca_2853

3. R08092, EC 1.3.99.-
   FADH2 + (2E)-5-methylhexa-2,4-dienoyl-CoA <=> 5-methylhex-4-enoyl-CoA + FAD  (intracellular)
   Genes: Noca_2790 or Noca_4429 or Noca_4550

4. 3-hydroxy-5-methylhex-4-enoyl-CoA:NAD+ oxidoreductase, EC 1.1.1.35
   H(+) + NADH(2-) + 5-methyl-3-oxo-4-hexenoyl-CoA <=> 3-hydroxy-5-methylhex-4-enoyl-CoA + NAD(+)  (intracellular)
   Genes: Noca_4562

5. 3-hydroxy-5-methylhex-4-enoyl-CoA hydro-lyase, EC 4.2.1.-, 4.2.1.17
   H2O + (2E)-5-methylhexa-2,4-dienoyl-CoA <=> 3-hydroxy-5-methylhex-4-enoyl-CoA  (intracellular)
   Genes: Noca_0288 or Noca_0802 or Noca_2127 or Noca_2726 or Noca_2743 or Noca_4139 or Noca_4562

6. R08097, EC 2.8.3.-
   H2O + cis-geranoyl-CoA(4-) <=> H(+) + CoA + geranate  (intracellular)
   Genes: Noca_2744

7. 3-hydroxy-3-(4-methylpent-3-en-1-yl)glutaryl-CoA acetate-lyase (7-methyl-3-oxooct-6-enoyl-CoA-forming), EC 4.1.3.26, 4.1.3.4
   4 H(+) + acetate + 7-methyl-3-oxooct-6-enoyl-CoA OK <=> 4 H(+) + 3-hydroxy-3-(4-methylpent-3-en-1-yl)glutaryl-CoA(5-)  (intracellular)
   Genes: Noca_0149

Genes: Noca_1013, Noca_2853, Noca_4562, Noca_2790, Noca_4429, Noca_4550, Noca_0288, Noca_0802, Noca_2127, Noca_2726, Noca_2743, Noca_4139, Noca_2744, Noca_0149